A KEGG organism pathway
Organism: Actinobacillus pleuropneumoniae L20 (serotype 5b) (Prokaryotes > Bacteria > other Gammaproteobacteria > Actinobacillus)
Derived from the reference map by orthology, which does not show that the pathway is active here.

Reaction sequence 1
1. beta-D-Glucose 6-phosphate => D-Glucono-1,5-lactone 6-phosphate. beta-D-Glucose 6-phosphate + NADP+ <=> D-Glucono-1,5-lactone 6-phosphate + NADPH + H+ (R02736, EC 1.1.1.363, 1.1.1.49). Catalysed by glucose-6-phosphate 1-dehydrogenase: zwf (APL_1311). Alternatively: beta-D-Glucose 6-phosphate + NAD+ <=> D-Glucono-1,5-lactone 6-phosphate + NADH + H+ (R10907, EC 1.1.1.363). Catalysed by glucose-6-phosphate 1-dehydrogenase: zwf.
2. D-Glucono-1,5-lactone 6-phosphate => 6-Phospho-D-gluconate. D-Glucono-1,5-lactone 6-phosphate + H2O <=> 6-Phospho-D-gluconate (R02035, EC 3.1.1.31). Catalysed by 6-phosphogluconolactonase: pgl (APL_1310).
3. 6-Phospho-D-gluconate => D-Ribulose 5-phosphate. 6-Phospho-D-gluconate + NADP+ <=> D-Ribulose 5-phosphate + CO2 + NADPH + H+ (R01528, EC 1.1.1.44). Catalysed by 6-phosphogluconate dehydrogenase: gnd (APL_1305). Alternatively: 6-Phospho-D-gluconate + NAD+ <=> D-Ribulose 5-phosphate + CO2 + NADH + H+ (R10221, EC 1.1.1.343). Catalysed by 6-phosphogluconate dehydrogenase: gnd.
4. D-Ribulose 5-phosphate <=> D-Xylulose 5-phosphate (R01529, EC 5.1.3.1). Catalysed by ribulose-phosphate 3-epimerase: rpe (APL_1820).
5. From the product of step 3: D-Ribulose 5-phosphate <=> D-Ribose 5-phosphate. D-Ribose 5-phosphate <=> D-Ribulose 5-phosphate (R01056, EC 5.3.1.6). Catalysed by ribose 5-phosphate isomerase A: rpiA (APL_1453).
6. D-Ribose 5-phosphate + D-Xylulose 5-phosphate <=> Sedoheptulose 7-phosphate + D-Glyceraldehyde 3-phosphate. Sedoheptulose 7-phosphate + D-Glyceraldehyde 3-phosphate <=> D-Ribose 5-phosphate + D-Xylulose 5-phosphate (R01641, EC 2.2.1.1). Catalysed by transketolase: tktA (APL_0983).
7. Sedoheptulose 7-phosphate + D-Glyceraldehyde 3-phosphate <=> D-Erythrose 4-phosphate + D-Fructose 6-phosphate (R08575, EC 2.2.1.2). Catalysed by transaldolase: mipB (APL_0062).
8. D-Erythrose 4-phosphate + D-Xylulose 5-phosphate <=> D-Fructose 6-phosphate + D-Glyceraldehyde 3-phosphate. D-Fructose 6-phosphate + D-Glyceraldehyde 3-phosphate <=> D-Erythrose 4-phosphate + D-Xylulose 5-phosphate (R01067, EC 2.2.1.1). Catalysed by transketolase: tktA.
9. D-Fructose 6-phosphate <=> alpha-D-Glucose 6-phosphate. alpha-D-Glucose 6-phosphate <=> D-Fructose 6-phosphate (R13199, EC 5.3.1.9). Catalysed by glucose-6-phosphate isomerase: pgi (APL_1137).
10. alpha-D-Glucose 6-phosphate <=> beta-D-Glucose 6-phosphate (R02739, EC 5.3.1.9). Catalysed by glucose-6-phosphate isomerase: pgi.

Reaction sequence 2
1. Glycerone phosphate <=> D-Glyceraldehyde 3-phosphate. D-Glyceraldehyde 3-phosphate <=> Glycerone phosphate (R01015, EC 5.3.1.1). Catalysed by triosephosphate isomerase (TIM): tpiA (APL_1925).
2. D-Glyceraldehyde 3-phosphate <=> 3-Phospho-D-glyceroyl phosphate. D-Glyceraldehyde 3-phosphate + Orthophosphate + NAD+ <=> 3-Phospho-D-glyceroyl phosphate + NADH + H+ (R01061, EC 1.2.1.12). Catalysed by glyceraldehyde 3-phosphate dehydrogenase (phosphorylating): gapA (APL_0434).
3. 3-Phospho-D-glyceroyl phosphate <=> 3-Phospho-D-glycerate. ATP + 3-Phospho-D-glycerate <=> ADP + 3-Phospho-D-glyceroyl phosphate (R01512, EC 2.7.2.3). Catalysed by phosphoglycerate kinase: pgk (APL_1251).
4. 3-Phospho-D-glycerate <=> 2-Phospho-D-glycerate. 2-Phospho-D-glycerate <=> 3-Phospho-D-glycerate (R01518, EC 5.4.2.11). Catalysed by 2,3-bisphosphoglycerate-dependent phosphoglycerate mutase: gpmA (APL_0832).
5. 2-Phospho-D-glycerate <=> Phosphoenolpyruvate. 2-Phospho-D-glycerate <=> Phosphoenolpyruvate + H2O (R00658, EC 4.2.1.11). Catalysed by enolase 1/2/3: eno (APL_1113).
6. Phosphoenolpyruvate => Pyruvate. ATP + Pyruvate <=> ADP + Phosphoenolpyruvate (R00200, EC 2.7.1.40). Catalysed by pyruvate kinase: pykA (APL_0187).

Reaction sequence 3
1. 2-Oxoglutarate + Enzyme N6-(lipoyl)lysine => [Dihydrolipoyllysine-residue succinyltransferase] S-succinyldihydrolipoyllysine. 2-Oxoglutarate + Thiamin diphosphate <=> 3-Carboxy-1-hydroxypropyl-ThPP + CO2 (R00621, EC 1.2.4.2). Catalysed by 2-oxoglutarate dehydrogenase E1 component: sucA (APL_0455). Then: 3-Carboxy-1-hydroxypropyl-ThPP + Enzyme N6-(lipoyl)lysine <=> [Dihydrolipoyllysine-residue succinyltransferase] S-succinyldihydrolipoyllysine + Thiamin diphosphate (R03316, EC 1.2.4.2). Catalysed by 2-oxoglutarate dehydrogenase E1 component: sucA. Alternatively: 2-Oxoglutarate + Enzyme N6-(lipoyl)lysine <=> [Dihydrolipoyllysine-residue succinyltransferase] S-succinyldihydrolipoyllysine + CO2 (R01700, EC 1.2.4.2). Catalysed by 2-oxoglutarate dehydrogenase E1 component: sucA.
2. [Dihydrolipoyllysine-residue succinyltransferase] S-succinyldihydrolipoyllysine => Succinyl-CoA + Enzyme N6-(dihydrolipoyl)lysine. Succinyl-CoA + Enzyme N6-(dihydrolipoyl)lysine <=> CoA + [Dihydrolipoyllysine-residue succinyltransferase] S-succinyldihydrolipoyllysine (R02570, EC 2.3.1.61). Catalysed by 2-oxoglutarate dehydrogenase E2 component (dihydrolipoamide succinyltransferase): sucB (APL_0454).
3. Enzyme N6-(dihydrolipoyl)lysine => Enzyme N6-(lipoyl)lysine. Enzyme N6-(dihydrolipoyl)lysine + NAD+ <=> Enzyme N6-(lipoyl)lysine + NADH + H+ (R07618, EC 1.8.1.4). Catalysed by dihydrolipoyl dehydrogenase: lpdA (APL_0771).
4. Succinyl-CoA <=> Succinate. ATP + Succinate + CoA <=> ADP + Orthophosphate + Succinyl-CoA (R00405, EC 6.2.1.5). Catalysed by succinyl-CoA synthetase alpha subunit: sucD (APL_0451); succinyl-CoA synthetase beta subunit: sucC (APL_0452).
5. Succinate <=> Fumarate. Quinone + Succinate <=> Hydroquinone + Fumarate (R02164, EC 1.3.5.1). Catalysed by succinate dehydrogenase flavoprotein subunit: frdA (APL_1529); succinate dehydrogenase iron-sulfur subunit: frdB (APL_1528); succinate dehydrogenase subunit C: frdC (APL_1527); succinate dehydrogenase subunit D: frdD (APL_1526).
6. Fumarate <=> (S)-Malate. (S)-Malate <=> Fumarate + H2O (R01082, EC 4.2.1.2). Catalysed by fumarate hydratase, class II: fumC (APL_1757).
7. (S)-Malate => Oxaloacetate. (S)-Malate + NAD+ <=> Oxaloacetate + NADH + H+ (R00342, EC 1.1.1.37). Catalysed by malate dehydrogenase: mdh (APL_1296). Alternatively: (S)-Malate + Quinone <=> Oxaloacetate + Hydroquinone (R00361, EC 1.1.5.4). Catalysed by malate dehydrogenase (quinone): mqo (APL_1414).

Reaction sequence 4
1. 3-Phospho-D-glycerate => 3-Phosphonooxypyruvate. 3-Phospho-D-glycerate + NAD+ <=> 3-Phosphonooxypyruvate + NADH + H+ (R01513, EC 1.1.1.95). Catalysed by D-3-phosphoglycerate dehydrogenase / 2-oxoglutarate reductase: serA (APL_1452).
2. 3-Phosphonooxypyruvate => O-Phospho-L-serine. O-Phospho-L-serine + 2-Oxoglutarate <=> 3-Phosphonooxypyruvate + L-Glutamate (R04173, EC 2.6.1.52). Catalysed by phosphoserine aminotransferase: serC (APL_0702).
3. O-Phospho-L-serine => L-Serine. O-Phospho-L-serine + H2O <=> L-Serine + Orthophosphate (R00582, EC 3.1.3.3). Catalysed by phosphoserine phosphatase: serB (APL_1230).

Reaction sequence 5
1. L-Serine => O-Acetyl-L-serine. L-Serine + Acetyl-CoA <=> O-Acetyl-L-serine + CoA (R00586, EC 2.3.1.30). Catalysed by serine O-acetyltransferase: cysE (APL_1511).
2. O-Acetyl-L-serine + Hydrogen sulfide => L-Cysteine. O-Acetyl-L-serine + Hydrogen sulfide <=> L-Cysteine + Acetate (R00897, EC 2.5.1.47). Catalysed by cysteine synthase: cysK (APL_0248).

Reaction sequence 6
1. Acetyl-CoA <=> Acetyl phosphate. Acetyl-CoA + Orthophosphate <=> CoA + Acetyl phosphate (R00230, EC 2.3.1.8). Catalysed by phosphate acetyltransferase: pta (APL_0644).
2. Acetyl phosphate <=> Acetate. ATP + Acetate <=> ADP + Acetyl phosphate (R00315, EC 2.7.2.1). Catalysed by acetate kinase: ackA (APL_0645).

Reaction sequence 7 (genes listed for only part of it)
1. CO2 + D-Ribulose 1,5-bisphosphate => 3-Phospho-D-glycerate. Reaction R00024. No gene is listed for this step.
2. 3-Phospho-D-glycerate <=> 3-Phospho-D-glyceroyl phosphate. Reaction R01512 (pgk), as in step 3 of reaction sequence 2.
3. 3-Phospho-D-glyceroyl phosphate <=> D-Glyceraldehyde 3-phosphate. Reaction R01061 (gapA), as in step 2 of reaction sequence 2.
4. D-Glyceraldehyde 3-phosphate <=> Glycerone phosphate. Reaction R01015 (tpiA), as in step 1 of reaction sequence 2.
5. D-Glyceraldehyde 3-phosphate + Glycerone phosphate <=> D-Fructose 1,6-bisphosphate. D-Fructose 1,6-bisphosphate <=> Glycerone phosphate + D-Glyceraldehyde 3-phosphate (R01068, EC 4.1.2.13). Catalysed by fructose-bisphosphate aldolase, class II: fba (APL_1250).
6. D-Fructose 1,6-bisphosphate => D-Fructose 6-phosphate. D-Fructose 1,6-bisphosphate + H2O <=> D-Fructose 6-phosphate + Orthophosphate (R00762, EC 3.1.3.11). Catalysed by fructose-1,6-bisphosphatase II: glpX (APL_0624); fructose-1,6-bisphosphatase I: fbp (APL_1450).
7. D-Fructose 6-phosphate + D-Glyceraldehyde 3-phosphate <=> D-Erythrose 4-phosphate + D-Xylulose 5-phosphate. Reaction R01067 (tktA), as in step 8 of reaction sequence 1.
8. D-Erythrose 4-phosphate + Glycerone phosphate => Sedoheptulose 1,7-bisphosphate. Sedoheptulose 1,7-bisphosphate <=> Glycerone phosphate + D-Erythrose 4-phosphate (R01829, EC 4.1.2.13). Catalysed by fructose-bisphosphate aldolase, class II: fba.
9. From the product of step 7: D-Erythrose 4-phosphate + D-Fructose 6-phosphate <=> Sedoheptulose 7-phosphate + D-Glyceraldehyde 3-phosphate. Reaction R08575 (mipB), as in step 7 of reaction sequence 1.
10. From the product of step 8: Sedoheptulose 1,7-bisphosphate => Sedoheptulose 7-phosphate. Reaction R01845. No gene is listed for this step.
11. Sedoheptulose 7-phosphate + D-Glyceraldehyde 3-phosphate <=> D-Ribose 5-phosphate + D-Xylulose 5-phosphate. Reaction R01641 (tktA), as in step 6 of reaction sequence 1.
12. D-Ribose 5-phosphate <=> D-Ribulose 5-phosphate. Reaction R01056 (rpiA), as in step 5 of reaction sequence 1.
13. From the product of step 11: D-Xylulose 5-phosphate <=> D-Ribulose 5-phosphate. Reaction R01529 (rpe), as in step 4 of reaction sequence 1.
14. D-Ribulose 5-phosphate => D-Ribulose 1,5-bisphosphate. Reaction R01523. No gene is listed for this step.

Reaction sequence 8 (genes listed for only part of it)
1. Glycine => L-Serine. 5,10-Methylenetetrahydrofolate + Glycine + H2O <=> Tetrahydrofolate + L-Serine (R00945, EC 2.1.2.1). Catalysed by glycine hydroxymethyltransferase: glyA (APL_0211).
2. L-Serine => Hydroxypyruvate. Reaction R00588. No gene is listed for this step.
3. Hydroxypyruvate => D-Glycerate. D-Glycerate + NAD+ <=> Hydroxypyruvate + NADH + H+ (R01388, EC 1.1.1.29). Catalysed by glycerate dehydrogenase: ldhA (APL_2039).
4. D-Glycerate => 2-Phospho-D-glycerate. Reaction R08572. No gene is listed for this step.
5. 2-Phospho-D-glycerate <=> Phosphoenolpyruvate. Reaction R00658 (eno), as in step 5 of reaction sequence 2.
6. Phosphoenolpyruvate => Oxaloacetate. Orthophosphate + Oxaloacetate <=> H2O + Phosphoenolpyruvate + CO2 (R00345, EC 4.1.1.31). Catalysed by phosphoenolpyruvate carboxylase: pepC (APL_0339).
7. Oxaloacetate <=> (S)-Malate. Reaction R00342 (mdh), as in step 7 of reaction sequence 3.
8. (S)-Malate => L-Malyl-CoA. Reaction R01256. No gene is listed for this step.
9. L-Malyl-CoA <=> Glyoxylate. Reaction R00473. No gene is listed for this step.
10. Glyoxylate => Glycine. Reaction R00588. No gene is listed for this step.

Reaction sequence 9 (genes listed for only part of it)
1. D-Gluconic acid => 2-Dehydro-3-deoxy-D-gluconate. Reaction R01538. No gene is listed for this step.
2. 2-Dehydro-3-deoxy-D-gluconate => 2-Dehydro-3-deoxy-6-phospho-D-gluconate. ATP + 2-Dehydro-3-deoxy-D-gluconate <=> ADP + 2-Dehydro-3-deoxy-6-phospho-D-gluconate (R01541, EC 2.7.1.45). Catalysed by 2-dehydro-3-deoxygluconokinase: kdgK (APL_1019).
3. 2-Dehydro-3-deoxy-6-phospho-D-gluconate <=> D-Glyceraldehyde 3-phosphate + Pyruvate (R05605, EC 4.1.2.14). Catalysed by 2-dehydro-3-deoxyphosphogluconate aldolase / (4S)-4-hydroxy-2-oxoglutarate aldolase: eda (APL_1018).
4. D-Glyceraldehyde 3-phosphate <=> 3-Phospho-D-glyceroyl phosphate. Reaction R01061 (gapA), as in step 2 of reaction sequence 2.
5. 3-Phospho-D-glyceroyl phosphate <=> 3-Phospho-D-glycerate. Reaction R01512 (pgk), as in step 3 of reaction sequence 2.

Further reactions
- Acetyl-CoA => Malonyl-CoA. ATP + Acetyl-CoA + HCO3- <=> ADP + Orthophosphate + Malonyl-CoA (R00742, EC 6.4.1.2). Catalysed by acetyl-CoA carboxylase, biotin carboxylase subunit: accC (APL_1865); acetyl-CoA carboxylase carboxyl transferase subunit alpha: accA (APL_1486); acetyl-CoA carboxylase carboxyl transferase subunit beta: accD (APL_0631); acetyl-CoA carboxylase biotin carboxyl carrier protein: accB (APL_1864).
- 3-Hydroxypropionyl-CoA => Propenoyl-CoA. 3-Hydroxypropionyl-CoA <=> Propenoyl-CoA + H2O (R03045, EC 4.2.1.17). Catalysed by 3-hydroxyacyl-CoA dehydrogenase / enoyl-CoA hydratase / 3-hydroxybutyryl-CoA epimerase: fadJ (APL_0888).
- Crotonoyl-CoA <=> (S)-3-Hydroxybutanoyl-CoA. (S)-3-Hydroxybutanoyl-CoA <=> Crotonoyl-CoA + H2O (R03026, EC 4.2.1.17). Catalysed by 3-hydroxyacyl-CoA dehydrogenase / enoyl-CoA hydratase / 3-hydroxybutyryl-CoA epimerase: fadJ.
- (S)-3-Hydroxybutanoyl-CoA <=> Acetoacetyl-CoA. (S)-3-Hydroxybutanoyl-CoA + NAD+ <=> Acetoacetyl-CoA + NADH + H+ (R01975, EC 1.1.1.35). Catalysed by 3-hydroxyacyl-CoA dehydrogenase / enoyl-CoA hydratase / 3-hydroxybutyryl-CoA epimerase: fadJ.
- D-Fructose 6-phosphate => D-Fructose 1,6-bisphosphate. ATP + D-Fructose 6-phosphate <=> ADP + D-Fructose 1,6-bisphosphate (R00756, EC 2.7.1.11). Catalysed by 6-phosphofructokinase 1: pfkA (APL_1124).
- Hydrogen peroxide => Oxygen. 2 Hydrogen peroxide <=> Oxygen + 2 H2O (R00009, EC 1.11.1.6). Catalysed by catalase: hktE (APL_0988).
- Glycine => Ammonia. Glycine + Tetrahydrofolate + NAD+ <=> 5,10-Methylenetetrahydrofolate + Ammonia + CO2 + NADH + H+ (R01221, EC 1.4.1.27). Catalysed by dihydrolipoyl dehydrogenase: lpdA.
- Formate + Tetrahydrofolate => 10-Formyltetrahydrofolate. Tetrahydrofolate + Formate + ATP <=> ADP + Orthophosphate + 10-Formyltetrahydrofolate (R00943, EC 6.3.4.3). Catalysed by formate--tetrahydrofolate ligase: fhs (APL_0466).
- 10-Formyltetrahydrofolate => 5,10-Methenyltetrahydrofolate. 5,10-Methenyltetrahydrofolate + H2O <=> 10-Formyltetrahydrofolate + H+ (R01655, EC 3.5.4.9). Catalysed by methylenetetrahydrofolate dehydrogenase (NADP+) / methenyltetrahydrofolate cyclohydrolase: folD (APL_0897).
- 5,10-Methenyltetrahydrofolate => 5,10-Methylenetetrahydrofolate. 5,10-Methylenetetrahydrofolate + NADP+ <=> 5,10-Methenyltetrahydrofolate + NADPH (R01220, EC 1.5.1.5). Catalysed by methylenetetrahydrofolate dehydrogenase (NADP+) / methenyltetrahydrofolate cyclohydrolase: folD.
- 5,10-Methylenetetrahydrofolate => 5-Methyltetrahydrofolate. 5-Methyltetrahydrofolate + NAD+ <=> 5,10-Methylenetetrahydrofolate + NADH + H+ (R07168, EC 1.5.1.54). Catalysed by methylenetetrahydrofolate reductase (NADH): metF (APL_0854).
- Oxaloacetate => Phosphoenolpyruvate. ATP + Oxaloacetate <=> ADP + Phosphoenolpyruvate + CO2 (R00341, EC 4.1.1.49). Catalysed by phosphoenolpyruvate carboxykinase (ATP): pckA (APL_0800).
- (S)-Malate <=> Pyruvate + CO2. (S)-Malate + NADP+ <=> Pyruvate + CO2 + NADPH + H+ (R00216, EC 1.1.1.40). Catalysed by malate dehydrogenase (oxaloacetate-decarboxylating)(NADP+): maeB (APL_0486).
- Dihydrolipoylprotein => Lipoylprotein. Dihydrolipoylprotein + NAD+ <=> Lipoylprotein + NADH + H+ (R03815, EC 1.8.1.4). Catalysed by dihydrolipoyl dehydrogenase: lpdA.
- D-Ribose 5-phosphate <=> 5-Phospho-alpha-D-ribose 1-diphosphate. ATP + D-Ribose 5-phosphate <=> AMP + 5-Phospho-alpha-D-ribose 1-diphosphate (R01049, EC 2.7.6.1). Catalysed by ribose-phosphate pyrophosphokinase: prsA (APL_0775).
- Pyruvate => Acetyl-CoA. Pyruvate + CoA + NAD+ <=> Acetyl-CoA + CO2 + NADH + H+ (R00209, EC 1.2.1.104). Catalysed by pyruvate dehydrogenase E1 component: aceE (APL_0773); dihydrolipoyl dehydrogenase: lpdA; pyruvate dehydrogenase E2 component (dihydrolipoyllysine-residue acetyltransferase): aceF (APL_0772).
- 2-Oxoglutarate => Succinyl-CoA. 2-Oxoglutarate + CoA + NAD+ <=> Succinyl-CoA + CO2 + NADH + H+ (R08549, EC 1.2.1.105). Catalysed by 2-oxoglutarate dehydrogenase E1 component: sucA; dihydrolipoyl dehydrogenase: lpdA; 2-oxoglutarate dehydrogenase E2 component (dihydrolipoamide succinyltransferase): sucB.
- alpha-D-Glucose 6-phosphate <=> beta-D-Fructose 6-phosphate (R02740, EC 5.3.1.9). Catalysed by glucose-6-phosphate isomerase: pgi.
- L-Serine => Ammonia + Pyruvate. L-Serine <=> Pyruvate + Ammonia (R00220, EC 4.3.1.17, 4.3.1.19). Catalysed by L-serine dehydratase: sdaA (APL_0857); threonine dehydratase: ilvA (APL_1455).
- Ammonia => Carbamoyl phosphate. ATP + Ammonia + HCO3- <=> ADP + Carbamoyl phosphate + H2O (R00150, EC 2.7.2.2). Catalysed by carbamate kinase: arcC (APL_1318).
- Formate => CO2. Formate + NAD+ <=> H+ + CO2 + NADH (R00519, EC 1.17.1.9). Catalysed by formate dehydrogenase major subunit: fdxG (APL_0892), fdxG (APL_0893); formate dehydrogenase iron-sulfur subunit: fdxH (APL_0894); formate dehydrogenase subunit gamma: fdnI (APL_0895).
- D-Gluconic acid => 6-Phospho-D-gluconate. ATP + D-Gluconic acid <=> ADP + 6-Phospho-D-gluconate (R01737, EC 2.7.1.12). Catalysed by gluconokinase: gntK (APL_1666).
- Formaldehyde => Formate. S-Formylglutathione + H2O <=> Formate + Glutathione (R00527, EC 3.1.2.12). Catalysed by S-formylglutathione hydrolase: APL_1204.
- Formaldehyde => Formate. S-(Hydroxymethyl)glutathione + NAD+ <=> S-Formylglutathione + NADH + H+ (R06983, EC 1.1.1.284). Catalysed by S-(hydroxymethyl)glutathione dehydrogenase / alcohol dehydrogenase: adhC (APL_1208).
- D-Glucono-1,5-lactone => D-Gluconic acid. D-Glucono-1,5-lactone + H2O <=> D-Gluconic acid (R01519, EC 3.1.1.17). Catalysed by gluconolactonase: APL_1565.

The pathway described above: Carbon metabolism - Actinobacillus pleuropneumoniae L20 (serotype 5b)
KEGG pathway apl01200
Class: Pathway map

Carbon metabolism is the most basic aspect of life. This map presents an overall view of central carbon metabolism, where the number of carbons is shown for each compound denoted by a circle, excluding a cofactor (CoA, CoM, THF, or THMPT) that is replaced by an asterisk. The map contains carbon utilization pathways of glycolysis (map00010), pentose phosphate pathway (map00030), and citrate cycle (map00020), and six known carbon fixation pathways (map00710 and map00720) as well as some pathways of methane metabolism (map00680). The six carbon fixation pathways are: (1) reductive pentose phosphate cycle (Calvin cycle) in plants and cyanobacteria that perform oxygenic photosynthesis, (2) reductive citrate cycle in photosynthetic green sulfur bacteria and some chemolithoautotrophs, (3) 3-hydroxypropionate bi-cycle in photosynthetic green nonsulfur bacteria, two variants of 4-hydroxybutyrate pathways in Crenarchaeota called (4) hydroxypropionate-hydroxybutyrate cycle and (5) dicarboxylate-hydroxybutyrate cycle, and (6) reductive acetyl-CoA pathway in methanogenic bacteria.

Modules complete in this genome
- Serine biosynthesis, glycerate-3P => serine (M00020)
- Cysteine biosynthesis, serine => cysteine (M00021)
- Citrate cycle, second carbon oxidation, 2-oxoglutarate => oxaloacetate (M00011)
- Glycolysis, core module involving three-carbon compounds (M00002)
- Pentose phosphate pathway (Pentose phosphate cycle) (M00004)
- PRPP biosynthesis, ribose-5P => PRPP (M00005)
- Pentose phosphate pathway, oxidative phase, glucose-6P => ribulose-5P (M00006)
- Pentose phosphate pathway, non-oxidative phase, fructose-6P => ribose-5P (M00007)
- Phosphate acetyltransferase-acetate kinase pathway, acetyl-CoA => acetate (M00579)
- CAM (Crassulacean acid metabolism), dark (M00168)
- Pyruvate oxidation, pyruvate => acetyl-CoA (M00307)
